Pathway: Arginine and proline metabolism - Chlamydia psittaci C19/98
KEGG pathway chc00330
Organism: Chlamydia psittaci C19/98 (Prokaryotes > Bacteria > Chlamydiota > Chlamydia)
Derived from the reference map by orthology, which does not show that the pathway is active here.
Class: Metabolism > Amino acid metabolism

## Reactions
- L-Arginine => Agmatine. L-Arginine <=> Agmatine + CO2 (R00566, EC 4.1.1.19). Catalysed by arginine decarboxylase: CPS0C_0793.
- L-erythro-4-Hydroxyglutamate => (4R)-4-Hydroxy-2-oxoglutarate. L-erythro-4-Hydroxyglutamate + 2-Oxoglutarate <=> (4R)-4-Hydroxy-2-oxoglutarate + L-Glutamate (R05052, EC 2.6.1.1). Catalysed by aspartate aminotransferase: CPS0C_0006.
